Cardiolipin Biosynthesis CL(i-13:0/a-15:0/i-15:0/i-21:0)[rac] (SMP0417699)

Organism: Mus musculus
Category: Metabolite Pathway / Metabolic

Summary:
Cardiolipin (CL) is an important component of the inner mitochondrial membrane where it constitutes about 20% of the total lipid composition. It is essential for the optimal function of numerous enzymes that are involved in mitochondrial energy metabolism (Wikipedia). Cardiolipin biosynthesis occurs mainly in the mitochondria, but there also exists an alternative synthesis route for CDP-diacylglycerol that takes place in the endoplasmic reticulum. This second route may supplement this pathway. All membrane-localized enzymes are coloured dark green in the image. First, dihydroxyacetone phosphate (or glycerone phosphate) from glycolysis is used by the cytosolic enzyme glycerol-3-phosphate dehydrogenase [NAD(+)] to synthesize sn-glycerol 3-phosphate. Second, the mitochondrial outer membrane enzyme glycerol-3-phosphate acyltransferase esterifies an acyl-group to the sn-1 position of sn-glycerol 3-phosphate to form 1-acyl-sn-glycerol 3-phosphate (lysophosphatidic acid or LPA). Third, the enzyme 1-acyl-sn-glycerol-3-phosphate acyltransferase converts LPA into phosphatidic acid (PA or 1,2-diacyl-sn-glycerol 3-phosphate) by esterifying an acyl-group to the sn-2 position of the glycerol backbone. PA is then transferred to the inner mitochondrial membrane to continue cardiolipin synthesis. Fourth, magnesium-dependent phosphatidate cytidylyltransferase catalyzes the conversion of PA into CDP-diacylglycerol. Fifth, CDP-diacylglycerol--glycerol-3-phosphate 3-phosphatidyltransferase synthesizes phosphatidylglycerophosphate (PGP). Sixth, phosphatidylglycerophosphatase and protein-tyrosine phosphatase dephosphorylates PGP to form phosphatidylglycerol (PG). Last, cardiolipin synthase catalyzes the synthesis of cardiolipin by transferring a phosphatidyl group from a second CDP-diacylglycerol to PG. It requires a divalent metal cation cofactor.

References:
PMID 3027100, PMID 3755721, PMID 3015943, PMID 1721057, PMID 16682971, PMID 16141072